Pathway: Pinene, camphor and geraniol degradation - Bdellovibrio bacteriovorus HD100
KEGG pathway bba00907
Organism: Bdellovibrio bacteriovorus HD100 (Prokaryotes > Bacteria > Bdellovibrionota > Bdellovibrio)
The steps and any description are KEGG's general ones. This genome's genes are matched to them by orthology.
Class: Metabolism > Metabolism of terpenoids and polyketides

[Reactions]
  3-Hydroxy-3-(4-methylpent-3-en-1-yl)glutaryl-CoA => 7-Methyl-3-oxo-6-octenoyl-CoA. 3-Hydroxy-3-(4-methylpent-3-en-1-yl)glutaryl-CoA <=> 7-Methyl-3-oxo-6-octenoyl-CoA + Acetate (R08090, EC 4.1.3.4). Catalysed by hydroxymethylglutaryl-CoA lyase: mvaB (Bd3576).
  7-Methyl-3-oxo-6-octenoyl-CoA => 5-Methylhex-4-enoyl-CoA. 7-Methyl-3-oxo-6-octenoyl-CoA + CoA <=> 5-Methylhex-4-enoyl-CoA + Acetyl-CoA (R08091, EC 2.3.1.16). Catalysed by acetyl-CoA acyltransferase: Bd1835.
  (2E)-5-Methylhexa-2,4-dienoyl-CoA => 3-Hydroxy-5-methylhex-4-enoyl-CoA. (2E)-5-Methylhexa-2,4-dienoyl-CoA + H2O <=> 3-Hydroxy-5-methylhex-4-enoyl-CoA (R08093, EC 4.2.1.17). Catalysed by 3-hydroxyacyl-CoA dehydrogenase / enoyl-CoA hydratase / 3-hydroxybutyryl-CoA epimerase: Bd1836.
  3-Hydroxy-5-methylhex-4-enoyl-CoA => 5-Methyl-3-oxo-4-hexenoyl-CoA. 3-Hydroxy-5-methylhex-4-enoyl-CoA + NAD+ <=> 5-Methyl-3-oxo-4-hexenoyl-CoA + NADH + H+ (R08094, EC 1.1.1.35). Catalysed by 3-hydroxyacyl-CoA dehydrogenase / enoyl-CoA hydratase / 3-hydroxybutyryl-CoA epimerase: Bd1836.
  5-Methyl-3-oxo-4-hexenoyl-CoA => 3-Methylcrotonyl-CoA. 5-Methyl-3-oxo-4-hexenoyl-CoA + CoA <=> 3-Methylcrotonyl-CoA + Acetyl-CoA (R08095, EC 2.3.1.16). Catalysed by acetyl-CoA acyltransferase: Bd1835.
  cis-2-Methyl-5-isopropylhexa-2,5-dienoyl-CoA => 3-Hydroxy-2,6-dimethyl-5-methylene-heptanoyl-CoA. cis-2-Methyl-5-isopropylhexa-2,5-dienoyl-CoA + H2O <=> 3-Hydroxy-2,6-dimethyl-5-methylene-heptanoyl-CoA (R06411, EC 4.2.1.17). Catalysed by 3-hydroxyacyl-CoA dehydrogenase / enoyl-CoA hydratase / 3-hydroxybutyryl-CoA epimerase: Bd1836.
  trans-2-Methyl-5-isopropylhexa-2,5-dienoyl-CoA => 3-Hydroxy-2,6-dimethyl-5-methylene-heptanoyl-CoA. trans-2-Methyl-5-isopropylhexa-2,5-dienoyl-CoA + H2O <=> 3-Hydroxy-2,6-dimethyl-5-methylene-heptanoyl-CoA (R06412, EC 4.2.1.17). Catalysed by 3-hydroxyacyl-CoA dehydrogenase / enoyl-CoA hydratase / 3-hydroxybutyryl-CoA epimerase: Bd1836.
